Fatty acid elongation in Bifidobacterium longum subsp. infantis (strain ATCC 15697 / DSM 20088 / JCM 1222 / NCTC 11817 / S12)
Subsystem of Path2Models BMID000000141693, a genome-scale metabolic model of Bifidobacterium longum subsp. infantis (strain ATCC 15697 / DSM 20088 / JCM 1222 / NCTC 11817 / S12). It holds 1 reaction and 5 genes.
The model assigns no subsystems; reactions are grouped by the KEGG pathway of their KEGG reaction, so a group may be only a fragment of its pathway. Arrows are two-way because the pipeline did not curate directions.

reaction | equation | compartment | EC | gene rule | PMID
MNXR1988_i: Palmitoyl-CoA hydrolase | H2O + palmitoyl-CoA <-> H(+) + palmitate + CoA | intracellular | 3.1.2.2, 3.1.2.22 | Blon_0554 or Blon_0427 or Blon_0607 or Blon_1054 or Blon_1580 | -